Pantothenate and CoA biosynthesis in Allostigmatella aurantiaca DW4/3-1
Subsystem of KBase model GCF_000165485.1, a genome-scale metabolic model of Allostigmatella aurantiaca DW4/3-1. It holds 11 reactions and 9 genes.
The model file names no subsystems; reactions are grouped by the subsystem or pathway that their identifiers have in BiGG, VMH, KEGG or MetaCyc, so a group may be only a fragment of its pathway.

1. CoA:apo-[acyl-carrier-protein] pantetheinephosphotransferase (rxn06023_c0), EC 2.7.8.-, 2.7.8.7
   CoA + apo-ACP <-> Adenosine 3-5-bisphosphate + ACP  (cytosol)
   Genes: STAUR_RS23305

2. ATP:pantothenate 4'-phosphotransferase (rxn12510_c0), EC 2.7.1.33
   ATP + PAN <-> ADP + H+ + 4-phosphopantothenate  (cytosol)
   Genes: STAUR_RS22625 or STAUR_RS22615

3. (R)-4'-Phosphopantothenate:L-cysteine ligase (rxn09177_c0), EC 6.3.2.5
   CTP + L-Cysteine + 4-phosphopantothenate -> PPi + CMP + 2 H+ + (R)-4'-Phosphopantothenoyl-L-cysteine  (cytosol)
   Genes: STAUR_RS23420

4. N-[(R)-4'-Phosphopantothenoyl]-L-cysteine carboxy-lyase (rxn02341_c0), EC 4.1.1.36
   H+ + (R)-4'-Phosphopantothenoyl-L-cysteine -> CO2 + Phosphopantetheine  (cytosol)
   Genes: STAUR_RS23420

5. ATP:pantetheine-4'-phosphate adenylyltransferase (rxn02175_c0), EC 2.7.7.3
   ATP + Phosphopantetheine <-> PPi + Dephospho-CoA  (cytosol)
   Genes: STAUR_RS18975

6. ATP:dephospho-CoA 3'-phosphotransferase (rxn00100_c0), EC 2.7.1.24
   ATP + Dephospho-CoA -> ADP + CoA + H+  (cytosol)
   Genes: STAUR_RS24950

7. (R)-4'-Phosphopantothenate:L-cysteine ligase (rxn12512_c0), EC 6.3.2.5, 6.3.2.51
   ATP + L-Cysteine + 4-phosphopantothenate -> PPi + AMP + 2 H+ + (R)-4'-Phosphopantothenoyl-L-cysteine  (cytosol)
   Genes: STAUR_RS23420

8. (R)-Pantoate:NADP+ 2-oxidoreductase (rxn01790_c0), EC 1.1.1.169
   NADP + Pantoate <-> NADPH + H+ + 2-Dehydropantoate  (cytosol)
   Genes: STAUR_RS33510

9. 5,10-Methylenetetrahydrofolate:3-methyl-2-oxobutanoate hydroxymethyltransferase (rxn00912_c0), EC 2.1.2.11
   H2O + 3-Methyl-2-oxobutanoate + 5-10-Methylenetetrahydrofolate <-> Tetrahydrofolate + 2-Dehydropantoate  (cytosol)
   Genes: STAUR_RS30520

10. 2,3-Dihydroxy-3-methylbutanoate:NADP+ oxidoreductase (isomerizing) (rxn02186_c0), EC 1.1.1.86
   NADPH + H+ + ALCTT <-> NADP + 2,3-Dihydroxy-isovalerate  (cytosol)
   Genes: STAUR_RS33510

11. 2,3-Dihydroxy-3-methylbutanoate hydro-lyase (rxn00898_c0), EC 4.2.1.9
   2,3-Dihydroxy-isovalerate -> H2O + 3-Methyl-2-oxobutanoate  (cytosol)
   Genes: STAUR_RS09880